Cell wall biosynthesis in Escherichia coli KTE215
Subsystem of AGORA2 Escherichia coli KTE215, a genome-scale metabolic model of Escherichia coli KTE215, version 2.01. It holds 39 reactions and 38 genes.

reaction | equation | compartment | EC | gene rule | PMID
CDPEAS: R07384 | CMP + 2 proton + Plasmenylethanolamine <=> 1-Alkenyl-2-acylglycerol + CDP-ethanolamine(1-) | cytosol | - | A175_RS21795 or WP_000964131.1 | -
ETHAAL: Ethanolamine ammonia-lyase | Ethanolamine => Acetaldehyde + Ammonium | cytosol | 4.3.1.7 | A175_RS10155 or (A175_RS10160 or WP_000372316.1) or (A175_RS16635 or WP_000423742.1) | -
ETHAP: Ethanolamine phosphorylase | Ethanolamine + hydrogenphosphate => (2-Aminoethyl)phosphonate + Hydrogen peroxide | cytosol | 4.99.1.- | A175_RS05050 | -
G1PACT: glucosamine-1-phosphate N-acetyltransferase | Acetyl-CoA + D-Glucosamine 1-phosphate => N-Acetyl-D-glucosamine 1-phosphate + Coenzyme A + proton | cytosol | 2.3.1.157 | 1181761.3.4204_5_4.peg | -
GLNSP1: glutamine synthetase (uaaAgld) | ATP + Ammonium + Undecaprenyl-diphospho-N-acetylmuramoyl-(N-acetylglucosamine)-L-alanyl-D-glutamyl-L-lysyl-D-alanyl-D-alanine => ADP + proton + hydrogenphosphate + Undecaprenyl-diphospho-N-acetylmuramoyl-(N-acetylglucosamine)-L-alanyl-D-glutaminyl-L-lysyl-D-alanyl-D-alanine | cytosol | 6.3.1.2 | A175_RS02485 | -
HBCD: 3-hydroxybutyryl-CoA dehydrogenase | 3-hydroxyadipyl-CoA + Nicotinamide adenine dinucleotide => 2 proton + Nicotinamide adenine dinucleotide - reduced + 3-Oxoadipyl-CoA | cytosol | 1.1.1.157 | - | -
HDG3PACT: Hexadecanoyl(palmitoyl)-glycerol-3-phosphate O-acyltransferase | Glycerol 3-phosphate + fa6coa,Iso-C16:0 CoA Isohexadecanoyl-CoA <=> 1-hexadecanoyl-sn-glycerol 3-phosphate + Coenzyme A | cytosol | - | (WP_001272796.1 or A175_RS01615) or (A175_RS06515 and A175_RS16835) | -
PGAMT: phosphoglucosamine mutase | D-Glucosamine 1-phosphate <=> D-Glucosamine 6-phosphate | cytosol | 5.4.2.10 | 1181761.3.3627_3.peg | -
SGAT: Stearoyl-glycerol-3-phosphate O-acyltransferase | Glycerol 3-phosphate + Stearoyl-CoA (n-C18:0CoA) => 1-octadecanoyl-sn-glycerol 3-phosphate + Coenzyme A | cytosol | - | (A175_RS01615 or WP_001272796.1) or (A175_RS06515 and A175_RS16835) | -
TDG3PACT: Tetradecanoyl-CoA(myristoyl)-glycerol-3-phosphate O-acyltransferase | Glycerol 3-phosphate + Tetradecanoyl-CoA (n-C14:0CoA) <=> 1-tetradecanoyl-sn-glycerol 3-phosphate + Coenzyme A | cytosol | - | (WP_001272796.1 or A175_RS01615) or (A175_RS16835 and A175_RS06515) | -
TDPAGTA: dTDP-4-amino-4,6-dideoxy-D-glucose transaminase | dTDP-4-dehydro-6-deoxy-alpha-D-glucose(2-) + L-glutamate => 2-Oxoglutarate + dTDP-4-amino-4,6-dideoxy-D-galactose | cytosol | 2.6.1.59 | A175_RS02970 | -
TDPADGAT: dTDP-4-amino-4,6-dideoxy-D-glucose acetyltransferase | Acetyl-CoA + dTDP-4-amino-4,6-dideoxy-D-galactose => Coenzyme A + dTDP-4-acetamido-4,6-dideoxy-D-galactose + proton | cytosol | 2.3.1.210 | A175_RS02975 | -
TDPDRE: DTDP-4-Dehydrorhamnose 3, 5-Epimerase | dTDP-4-dehydro-6-deoxy-alpha-D-glucose(2-) => dTDP-4-dehydro-6-deoxy-L-mannose(2-) | cytosol | 5.1.3.13 | A175_RS12040 or WP_001028394.1 | -
TECA5S140: myristoyl-lipoteichoic acid synthesis (n=24), linked, N-acetylglucosamine substituted | Myristoyllipoteichoic acid (n=24), linked, unsubstituted + 24 UDP-N-acetyl-alpha-D-glucosamine(2-) <=> 24 proton + Myristoyllipoteichoic acid (n=24), linked, N-acetyl-D-glucosamine + 24 UDP | cytosol | 2.7.8.- | A175_RS03005 | -
TECA5S160: palmitoyl-lipoteichoic acid synthesis (n=24), linked, N-acetylglucosamine substituted | Palmitoyllipoteichoic acid (n=24), linked, unsubstituted + 24 UDP-N-acetyl-alpha-D-glucosamine(2-) <=> 24 proton + Palmitoyllipoteichoic acid (n=24), linked, N-acetyl-D-glucosamine + 24 UDP | cytosol | 2.7.8.- | A175_RS03005 | -
TECA5S180: stearoyl-lipoteichoic acid synthesis (n=24), linked, N-acetylglucosamine substituted | Stearoyllipoteichoic acid (n=24), linked, unsubstituted + 24 UDP-N-acetyl-alpha-D-glucosamine(2-) <=> 24 proton + Stearoyllipoteichoic acid (n=24), linked, N-acetyl-D-glucosamine + 24 UDP | cytosol | 2.7.8.- | A175_RS03005 | -
TECA5SAI15: anteisopentadecanoyl-lipoteichoic acid synthesis (n=24), linked, N-acetylglucosamine substituted | Anteisopentadecanoyllipoteichoic acid (n=24), linked, unsubstituted + 24 UDP-N-acetyl-alpha-D-glucosamine(2-) <=> Anteisopentadecanoyllipoteichoic acid (n=24), linked, N-acetyl-D-glucosamine + 24 proton + 24 UDP | cytosol | 2.7.8.- | A175_RS03005 | -
TECA5SAI17: anteisoheptadecanoyl-lipoteichoic acid synthesis (n=24), linked, N-acetylglucosamine substituted | Anteisoheptadecanoyllipoteichoic acid (n=24), linked, unsubstituted + 24 UDP-N-acetyl-alpha-D-glucosamine(2-) <=> Anteisoheptadecanoyllipoteichoic acid (n=24), linked, N-acetyl-D-glucosamine + 24 proton + 24 UDP | cytosol | 2.7.8.- | A175_RS03005 | -
TECA5SI14: isotetradecanoyl-lipoteichoic acid synthesis (n=24), linked, N-acetylglucosamine substituted | Isotetradecanoyllipoteichoic acid (n=24), linked, unsubstituted + 24 UDP-N-acetyl-alpha-D-glucosamine(2-) <=> 24 proton + Isotetradecanoyllipoteichoic acid (n=24), linked, N-acetyl-D-glucosamine + 24 UDP | cytosol | 2.7.8.- | A175_RS03005 | -
TECA5SI15: isopentadecanoyl-lipoteichoic acid synthesis (n=24), linked, N-acetylglucosamine substituted | Isopentadecanoyllipoteichoic acid (n=24), linked, unsubstituted + 24 UDP-N-acetyl-alpha-D-glucosamine(2-) <=> 24 proton + Isopentadecanoyllipoteichoic acid (n=24), linked, N-acetyl-D-glucosamine + 24 UDP | cytosol | 2.7.8.- | A175_RS03005 | -
TECA5SI16: isohexadecanoyl-lipoteichoic acid synthesis (n=24), linked, N-acetylglucosamine substituted | Isohexadecanoyllipoteichoic acid (n=24), linked, unsubstituted + 24 UDP-N-acetyl-alpha-D-glucosamine(2-) <=> 24 proton + Isohexadecanoyllipoteichoic acid (n=24), linked, N-acetyl-D-glucosamine + 24 UDP | cytosol | 2.7.8.- | A175_RS03005 | -
TECA5SI17: isoheptadecanoyl-lipoteichoic acid synthesis (n=24), linked, N-acetylglucosamine substituted | Isoheptadecanoyllipoteichoic acid (n=24), linked, unsubstituted + 24 UDP-N-acetyl-alpha-D-glucosamine(2-) <=> 24 proton + Isoheptadecanoyllipoteichoic acid (n=24), linked, N-acetyl-D-glucosamine + 24 UDP | cytosol | 2.7.8.- | A175_RS03005 | -
UAPGR: UDP-N-acetylenolpyruvoylglucosamine reductase | proton + Nicotinamide adenine dinucleotide phosphate - reduced + UDP-N-acetyl-3-O-(1-carboxyvinyl)-D-glucosamine => Nicotinamide adenine dinucleotide phosphate + UDP-N-acetylmuramate | cytosol | 1.1.1.158 | A175_RS01975 or WP_001016664.1 | -
UAMAS: UDP-N-acetylmuramoyl-L-alanine synthetase | L-alanine + ATP + UDP-N-acetylmuramate => ADP + proton + hydrogenphosphate + UDP-N-acetylmuramoyl-L-alanine | cytosol | 6.3.2.8 | A175_RS21775 or (WP_000030926.1 or WP_000919226.1) | -
UAMAGS: UDP-N-acetylmuramoyl-L-alanyl-D-glutamate synthetase | ATP + D-Glutamate + UDP-N-acetylmuramoyl-L-alanine => ADP + proton + hydrogenphosphate + UDP-N-acetylmuramoyl-L-alanyl-D-glutamate | cytosol | 6.3.2.9 | A175_RS21790 | -
AMAGLL: UDP-N-acetylmuramoyl-L-alanyl-D-glutamate:L-lysine ligase | ATP + L-lysine + UDP-N-acetylmuramoyl-L-alanyl-D-glutamate <=> ADP + proton + hydrogenphosphate + UDP-N-acetylmuramoyl-L-alanyl-alpha-D-glutamyl-L-lysine | cytosol | - | A175_RS07870 or WP_000192751.1 | -
UAAGDS: UDP-N-acetylmuramoyl-L-alanyl-D-glutamyl-meso-2,6-diaminopimelate synthetase | meso-2,6-Diaminoheptanedioate + ATP + UDP-N-acetylmuramoyl-L-alanyl-D-glutamate => ADP + proton + hydrogenphosphate + UDP-N-acetylmuramoyl-L-alanyl-D-gamma-glutamyl-meso-2,6-diaminopimelate | cytosol | 6.3.2.13 | A175_RS21805 | -
UGMDDS: UDP-N-acetylmuramoyl-L-alanyl-D-glutamyl-meso-2,6-diaminopimeloyl-D-alanyl-D-alanine synthetase | D-Alanyl-D-alanine + ATP + UDP-N-acetylmuramoyl-L-alanyl-D-gamma-glutamyl-meso-2,6-diaminopimelate => ADP + proton + hydrogenphosphate + UDP-N-acetylmuramoyl-L-alanyl-D-glutamyl-meso-2,6-diaminopimeloyl-D-alanyl-D-alanine | cytosol | 6.3.2.15 | - | -
PAPPT3: phospho-N-acetylmuramoyl-pentapeptide-transferase (meso-2,6-diaminopimelate) | Undecaprenyl phosphate + UDP-N-acetylmuramoyl-L-alanyl-D-glutamyl-meso-2,6-diaminopimeloyl-D-alanyl-D-alanine => Undecaprenyl-diphospho-N-acetylmuramoyl-L-alanyl-D-glutamyl-meso-2,6-diaminopimeloyl-D-alanyl-D-alanine + UMP | cytosol | 2.7.8.13 | A175_RS21795 or WP_000964131.1 | -
UAGPT3: UDP-N-acetylglucosamine-N-acetylmuramyl-(pentapeptide)pyrophosphoryl-undecaprenol N-acetylglucosamine transferase | UDP-N-acetyl-alpha-D-glucosamine(2-) + Undecaprenyl-diphospho-N-acetylmuramoyl-L-alanyl-D-glutamyl-meso-2,6-diaminopimeloyl-D-alanyl-D-alanine => proton + Undecaprenyl-diphospho-N-acetylmuramoyl-(N-acetylglucosamine)-L-ala-D-glu-meso-2,6-diaminopimeloyl-D-ala-D-ala + UDP | cytosol | 2.4.1.227 | A175_RS21780 or WP_000016564.1 | -
GLNSP3: glutamine synthetase (uaagmda) | ATP + Ammonium + Undecaprenyl-diphospho-N-acetylmuramoyl-(N-acetylglucosamine)-L-ala-D-glu-meso-2,6-diaminopimeloyl-D-ala-D-ala => ADP + proton + hydrogenphosphate + Undecaprenyl-diphospho-N-acetylmuramoyl-(N-acetylglucosamine)-L-alanyl-D-glutaminyl-meso-2,6-diaminopimeloyl-D-alanyl-D-alanine | cytosol | 6.3.1.2 | A175_RS02485 | -
PEPGLY: Peptidoglycan subunit synthesis | Peptidoglycan polymer (n-1 subunits) + proton + Undecaprenyl-diphospho-N-acetylmuramoyl-(N-acetylglucosamine)-L-ala-D-glu-meso-2,6-diaminopimeloyl-D-ala-D-ala => Peptidoglycan polymer (n subunits) + Carbon dioxide + Undecaprenyl diphosphate | cytosol | - | A175_RS04940 or A175_RS21475 | -
UDCPDP: undecaprenyl-diphosphatase | Water + Undecaprenyl diphosphate => proton + hydrogenphosphate + Undecaprenyl phosphate | cytosol | 3.6.1.27 | WP_000892317.1 or WP_001305111.1 or A175_RS06525 | -
ACGAMT: UDP-N-acetylglucosamine:undecaprenylphosphate N-acetylglucosamine -1-phosphate transferase | UDP-N-acetyl-alpha-D-glucosamine(2-) + Undecaprenyl phosphate => UMP + Undecaprenyl diphospho N-acetyl-glucosamine | cytosol | 2.7.8.33 | A175_RS03005 | -
PAPPT2: phospho-N-acetylmuramoyl-pentapeptide-transferase (gamma-glutamate) | UDP-N-acetylmuramoyl-L-alanyl-gamma-D-glutamyl-L-lysyl-D-alanyl-D-alanine + Undecaprenyl phosphate => Undecaprenyl-diphospho-N-acetylmuramoyl-L-alanyl-gamma-D-glutamyl-L-lysyl-D-alanyl-D-alanine + UMP | cytosol | 2.7.8.13 | A175_RS21795 or WP_000964131.1 | -
UAGPT2: UDP-N-acetylglucosamine-N-acetylmuramyl-(pentapeptide)pyrophosphoryl-undecaprenol N-acetylglucosamine transferase | Undecaprenyl-diphospho-N-acetylmuramoyl-L-alanyl-gamma-D-glutamyl-L-lysyl-D-alanyl-D-alanine + UDP-N-acetyl-alpha-D-glucosamine(2-) => proton + Undecaprenyl-diphospho-N-acetylmuramoyl-(N-acetylglucosamine)-L-alanyl-gamma-D-glutamyl-L-lysyl-D-alanyl-D-alanine + UDP | cytosol | 2.4.1.227 | A175_RS21780 or WP_000016564.1 | -
GLNSP2: glutamine synthetase (uaaGgla) | ATP + Ammonium + Undecaprenyl-diphospho-N-acetylmuramoyl-(N-acetylglucosamine)-L-alanyl-gamma-D-glutamyl-L-lysyl-D-alanyl-D-alanine => ADP + proton + hydrogenphosphate + Undecaprenyl-diphospho-N-acetylmuramoyl-(N-acetylglucosamine)-L-alanyl-D-isoglutaminyl-L-lysyl-D-alanyl-D-alanine | cytosol | 6.3.1.2 | A175_RS02485 | -
UDCPDPS: Undecaprenyl diphosphate synthase | Farnesyl diphosphate + 8 Isopentenyl diphosphate => 8 Diphosphate + Undecaprenyl diphosphate | cytosol | 2.5.1.31 | A175_RS21360 | -
URFGTT | 2-Octaprenyl-6-methoxy-1,4-benzoquinone + S-Adenosyl-L-methionine => 2-Octaprenyl-3-methyl-6-methoxy-1,4-benzoquinone + S-Adenosyl-L-homocysteine + proton | cytosol | 2.1.1.- | 1181761.3.4322_13.peg | -

Genes: A175_RS03005, A175_RS07870, WP_000192751.1, A175_RS21795, WP_000964131.1, A175_RS10155, A175_RS10160, WP_000372316.1, A175_RS16635, WP_000423742.1, A175_RS05050, 1181761.3.4204_5_4.peg, A175_RS02485, WP_001272796.1, A175_RS01615, A175_RS06515, A175_RS16835, A175_RS04940, A175_RS21475, 1181761.3.3627_3.peg, A175_RS02975, A175_RS02970, A175_RS12040, WP_001028394.1, A175_RS21805, A175_RS21780, WP_000016564.1, A175_RS21790, A175_RS21775, WP_000030926.1, WP_000919226.1, A175_RS01975, WP_001016664.1, WP_000892317.1, WP_001305111.1, A175_RS06525, A175_RS21360, 1181761.3.4322_13.peg